One subsystem of Oleispira_sp_MAG_01_testmultiplegenomes (TheMEMOLab/SalmonMicrobialGenomeAtlas_SMGA), a genome-scale metabolic model of an organism or community that the file does not name: 22 reactions and 9 genes.

reaction | equation | compartment | EC | gene rule | PMID
2-acyl-glycerophospho-ethanolamine acyltransferase (n-C18:1) | 2-Acyl-sn-glycero-3-phosphoethanolamine (n-C18:1) + ATP + octadecenoate (n-C18:1) → AMP + phosphatidylethanolamine (dioctadec-11-enoyl, n-C18:1) + Diphosphate | cytosol | - | Oleispira_sp._MAG_01__testmultiplegenomes.RAST.CDS.2202 | -
2-acyl-glycerophospho-glycerol acyltransferase (n-C16:1) | 2-Acyl-sn-glycero-3-phosphoglycerol (n-C16:1) + ATP + Hexadecenoate (n-C16:1) → AMP + Phosphatidylglycerol (dihexadec-9-enoyl, n-C16:1) + Diphosphate | cytosol | - | Oleispira_sp._MAG_01__testmultiplegenomes.RAST.CDS.2202 | -
2-acyl-glycerophospho-glycerol acyltransferase (n-C18:1) | 2-Acyl-sn-glycero-3-phosphoglycerol (n-C18:1) + ATP + octadecenoate (n-C18:1) → AMP + Phosphatidylglycerol (dioctadec-11-enoyl, n-C18:1) + Diphosphate | cytosol | - | Oleispira_sp._MAG_01__testmultiplegenomes.RAST.CDS.2202 | -
acetyl-CoA C-acyltransferase (butanoyl-CoA) (r) | Acetyl-CoA + Butanoyl-CoA ⇌ 3-Oxohexanoyl-CoA + CoA | cytosol | 2.3.1.16, 2.3.1.9 | (Oleispira_sp._MAG_01__testmultiplegenomes.RAST.CDS.2546 or Oleispira_sp._MAG_01__testmultiplegenomes.RAST.CDS.1298 or Oleispira_sp._MAG_01__testmultiplegenomes.RAST.CDS.1490) or (Oleispira_sp._MAG_01__testmultiplegenomes.RAST.CDS.1490 or Oleispira_sp._MAG_01__testmultiplegenomes.RAST.CDS.3164) | -
acetyl-CoA C-acyltransferase (hexanoyl-CoA) (r) | Acetyl-CoA + Hexanoyl-CoA (n-C6:0CoA) ⇌ 3-Oxooctanoyl-CoA + CoA | cytosol | 2.3.1.9 | Oleispira_sp._MAG_01__testmultiplegenomes.RAST.CDS.2546 or Oleispira_sp._MAG_01__testmultiplegenomes.RAST.CDS.1490 or Oleispira_sp._MAG_01__testmultiplegenomes.RAST.CDS.1298 | -
acetyl-CoA C-acyltransferase (octanoyl-CoA) (r) | Acetyl-CoA + Octanoyl-CoA (n-C8:0CoA) ⇌ 3-Oxodecanoyl-CoA + CoA | cytosol | 2.3.1.16, 2.3.1.9 | (Oleispira_sp._MAG_01__testmultiplegenomes.RAST.CDS.1298 or Oleispira_sp._MAG_01__testmultiplegenomes.RAST.CDS.1490 or Oleispira_sp._MAG_01__testmultiplegenomes.RAST.CDS.2546) or (Oleispira_sp._MAG_01__testmultiplegenomes.RAST.CDS.1298 or Oleispira_sp._MAG_01__testmultiplegenomes.RAST.CDS.1490 or Oleispira_sp._MAG_01__testmultiplegenomes.RAST.CDS.2546) | -
acetyl-CoA C-acyltransferase (decanoyl-CoA) (r) | Acetyl-CoA + Decanoyl-CoA (n-C10:0CoA) ⇌ 3-Oxododecanoyl-CoA + CoA | cytosol | 2.3.1.9 | (Oleispira_sp._MAG_01__testmultiplegenomes.RAST.CDS.2546 or Oleispira_sp._MAG_01__testmultiplegenomes.RAST.CDS.1490 or Oleispira_sp._MAG_01__testmultiplegenomes.RAST.CDS.1298) or (Oleispira_sp._MAG_01__testmultiplegenomes.RAST.CDS.2546 or Oleispira_sp._MAG_01__testmultiplegenomes.RAST.CDS.1490 or Oleispira_sp._MAG_01__testmultiplegenomes.RAST.CDS.1298) | -
acetyl-CoA C-acyltransferase (dodecanoyl-CoA) (r) | Acetyl-CoA + Dodecanoyl-CoA (n-C12:0CoA) ⇌ 3-Oxotetradecanoyl-CoA + CoA | cytosol | 2.3.1.16, 2.3.1.9 | (Oleispira_sp._MAG_01__testmultiplegenomes.RAST.CDS.1298 or Oleispira_sp._MAG_01__testmultiplegenomes.RAST.CDS.1490 or Oleispira_sp._MAG_01__testmultiplegenomes.RAST.CDS.2546) or (Oleispira_sp._MAG_01__testmultiplegenomes.RAST.CDS.2546 or Oleispira_sp._MAG_01__testmultiplegenomes.RAST.CDS.1490 or Oleispira_sp._MAG_01__testmultiplegenomes.RAST.CDS.1298) | -
acetyl-CoA C-acyltransferase (tetradecanoyl-CoA) (r) | Acetyl-CoA + Tetradecanoyl-CoA (n-C14:0CoA) ⇌ 3-oxopalmitoyl-CoA(4-) + CoA | cytosol | 2.3.1.155, 2.3.1.16, 2.3.1.9 | Oleispira_sp._MAG_01__testmultiplegenomes.RAST.CDS.2546 or Oleispira_sp._MAG_01__testmultiplegenomes.RAST.CDS.1490 or Oleispira_sp._MAG_01__testmultiplegenomes.RAST.CDS.1298 | -
Acetyl Coenzyme A Carboxylase | Acetyl-CoA + ATP + Bicarbonate → ADP + H+ + Malonyl-CoA + phosphate | cytosol | 6.4.1.2 | Oleispira_sp._MAG_01__testmultiplegenomes.RAST.CDS.1470 or Oleispira_sp._MAG_01__testmultiplegenomes.RAST.CDS.1470 | -
Malonyl Coenzyme A-Acp Transacylase | acyl carrier protein + Malonyl-CoA ⇌ CoA + Malonyl-[acyl-carrier protein] | cytosol | 2.3.1.-, 2.3.1.0, 2.3.1.39 | Oleispira_sp._MAG_01__testmultiplegenomes.RAST.CDS.148 or Oleispira_sp._MAG_01__testmultiplegenomes.RAST.CDS.146 | -
Acetyl Coenzyme A Acp Transacylase | acyl carrier protein + Acetyl-CoA ⇌ Acetyl-ACP + CoA | cytosol | 2.3.1.-, 2.3.1.179, 2.3.1.180 | Oleispira_sp._MAG_01__testmultiplegenomes.RAST.CDS.148 | -
fatty-acid-CoA thioesterase (dodecanoate) | Dodecanoyl-CoA (n-C12:0CoA) + H2O → CoA + laurate + H+ | cytosol | 3.1.2.2 | Oleispira_sp._MAG_01__testmultiplegenomes.RAST.CDS.1542 | -
fatty-acid-CoA thioesterase (tetradecenoate) | H2O + Tetradecenoyl-CoA (n-C14:1CoA) → CoA + H+ + tetradecenoate (n-C14:1) | cytosol | - | Oleispira_sp._MAG_01__testmultiplegenomes.RAST.CDS.1542 | -
2-acyl-glycerophospho-ethanolamine acyltransferase (n-C14:1) | 2-Acyl-sn-glycero-3-phosphoethanolamine (n-C14:1) + ATP + tetradecenoate (n-C14:1) → AMP + phosphatidylethanolamine (ditetradec-7-enoyl, n-C14:1) + Diphosphate | cytosol | - | Oleispira_sp._MAG_01__testmultiplegenomes.RAST.CDS.2202 | -
fatty-acid-CoA thioesterase (hexadecanoate) | H2O + Palmitoyl-CoA (n-C16:0CoA) → CoA + H+ + Hexadecanoate (n-C16:0) | cytosol | 3.1.2.2, 3.1.2.22 | Oleispira_sp._MAG_01__testmultiplegenomes.RAST.CDS.1542 | -
2-acyl-glycerophospho-ethanolamine acyltransferase (n-C16:0) | 2-Acyl-sn-glycero-3-phosphoethanolamine (n-C16:0) + ATP + Hexadecanoate (n-C16:0) → AMP + phosphatidylethanolamine (dihexadecanoyl, n-C16:0) + Diphosphate | cytosol | 2.3.1.40 | Oleispira_sp._MAG_01__testmultiplegenomes.RAST.CDS.2202 | -
2-acyl-glycerophospho-glycerol acyltransferase (n-C16:0) | 2-Acyl-sn-glycero-3-phosphoglycerol (n-C16:0) + ATP + Hexadecanoate (n-C16:0) → AMP + Phosphatidylglycerol (dihexadecanoyl, n-C16:0) + Diphosphate | cytosol | - | Oleispira_sp._MAG_01__testmultiplegenomes.RAST.CDS.2202 | -
fatty-acid-CoA thioesterase (octadecanoate) | H2O + Stearoyl-CoA (n-C18:0CoA) → CoA + H+ + octadecanoate (n-C18:0) | cytosol | 3.1.2.2 | Oleispira_sp._MAG_01__testmultiplegenomes.RAST.CDS.1542 | -
2-acyl-glycerophospho-ethanolamine acyltransferase (n-C18:0) | 2-Acyl-sn-glycero-3-phosphoethanolamine (n-C18:0) + ATP + octadecanoate (n-C18:0) → AMP + phosphatidylethanolamine (dioctadecanoyl, n-C18:0) + Diphosphate | cytosol | 2.3.1.40 | Oleispira_sp._MAG_01__testmultiplegenomes.RAST.CDS.2202 | -
2-acyl-glycerophospho-glycerol acyltransferase (n-C18:0) | 2-Acyl-sn-glycero-3-phosphoglycerol (n-C18:0) + ATP + octadecanoate (n-C18:0) → AMP + Phosphatidylglycerol (dioctadecanoyl, n-C18:0) + Diphosphate | cytosol | - | Oleispira_sp._MAG_01__testmultiplegenomes.RAST.CDS.2202 | -
fatty-acid-CoA thioesterase (tetradecanoate) | H2O + Tetradecanoyl-CoA (n-C14:0CoA) → CoA + H+ + tetradecanoate (n-C14:0) | cytosol | - | Oleispira_sp._MAG_01__testmultiplegenomes.RAST.CDS.1542 | -

Subsystem: Fatty acid oxidation